AGORA2 Bdellovibrio bacteriovorus W: Glycerophospholipid metabolism
Organism: Bdellovibrio bacteriovorus W
151 reactions and 17 genes.

- 1-acyl-sn-glycerol 3-phosphate(2-) + Dodecanoyl-ACP (n-C12:0ACP) => acyl carrier protein + 1,2-didodecanoyl-sn-glycerol 3-phosphate in the cytosol. 1-tetradecanoyl-sn-glycerol 3-phosphate O-acyltransferase (n-C12:0) (EC 2.3.1.51), encoded by BDW_RS01260 or BDW_RS10410 or BDW_RS09640 or BDW_RS08055.
- 2-methylbutanoyl-CoA(4-) + acyl carrier protein <=> 2-methylbutanoyl-ACP,2-methylbutyryl-ACP + CoA in the cytosol. 2-methylbutanoyl-CoA[acyl-carrier-protein] transferase (EC 2.3.1.180), encoded by BDW_RS07290.
- 14-methyl-hexa-decanoyl-ACP + CoA <=> acyl carrier protein + fa12coa,Anteiso-C17:0 CoA Anteisoheptadecanoyl-CoA in the cytosol. 14-methyl-hexa-decanoyl-ACP[acyl-carrier-protein] transferase (EC 2.3.1.180), encoded by BDW_RS07290.
- 12-methyl-tetra-decanoyl-ACP + CoA <=> acyl carrier protein + fa4coa,Anteiso-C15:0 CoA Anteisopentadecanoyl-CoA in the cytosol. 12-methyl-tetra-decanoyl-ACP[acyl-carrier-protein] transferase (EC 2.3.1.180), encoded by BDW_RS07290.
- acyl carrier protein + isobutyryl-CoA(4-) <=> 2-methylpropionyl-ACP,isobutyryl-ACP + CoA in the cytosol. 2-methylpropionyl-CoA[acyl-carrier-protein] transferase (EC 2.3.1.180), encoded by BDW_RS07290.
- 14-methyl-pentadecanoyl-ACP + CoA <=> acyl carrier protein + fa6coa,Iso-C16:0 CoA Isohexadecanoyl-CoA in the cytosol. 14-methyl-pentadecanoyl-ACP[acyl-carrier-protein] transferase (EC 2.3.1.180), encoded by BDW_RS07290.
- 15-methyl-hexa-decanoyl-ACP + CoA <=> acyl carrier protein + fa11coa, Iso-C17:0 CoA Isoheptadecanoyl-CoA in the cytosol. 15-methyl-hexa-decanoyl-ACP[acyl-carrier-protein] transferase (EC 2.3.1.180), encoded by BDW_RS07290.
- 13-methyl-tetra-decanoyl-ACP + CoA <=> acyl carrier protein + fa3coa,Iso-C15:0 CoA Isopentadecanoyl-CoA in the cytosol. 13-methyl-tetra-decanoyl-ACP[acyl-carrier-protein] transferase (EC 2.3.1.180), encoded by BDW_RS07290.
- 12-methyl-tridecanoyl-ACP + CoA <=> acyl carrier protein + fa1coa,Iso-C14:0 CoA Isotetradecanoyl-CoA in the cytosol. 12-methyl-tridecanoyl-ACP[acyl-carrier-protein] transferase (EC 2.3.1.180), encoded by BDW_RS07290.
- acyl carrier protein + Isovaleryl-CoA <=> 3-methylbutanoyl-ACP,isovaleryl-ACP + CoA in the cytosol. 3-methylbutanoyl-CoA[acyl-carrier-protein] transferase (EC 2.3.1.180), encoded by BDW_RS07290.
- CoA + Palmitoyl-ACP (n-C16:0ACP) <=> acyl carrier protein + Palmitoyl-CoA (n-C16:0CoA) in the cytosol. hexadecanoyl-ACP[acyl-carrier-protein] transferase (EC 2.3.1.180), encoded by BDW_RS07290.
- CoA + Octadecanoyl-ACP (n-C18:0ACP) <=> acyl carrier protein + Stearoyl-CoA (n-C18:0CoA) in the cytosol. stearyl-ACP[acyl-carrier-protein] transferase (EC 2.3.1.180), encoded by BDW_RS07290.
- CoA + Myristoyl-ACP (n-C14:0ACP) <=> acyl carrier protein + Tetradecanoyl-CoA (n-C14:0CoA) in the cytosol. tetradecanoyl-ACP[acyl-carrier-protein] transferase (EC 2.3.1.180), encoded by BDW_RS07290.
- 1-tetradecanoyl-sn-glycerol 3-phosphate + Tetradecanoyl-CoA (n-C14:0CoA) => CoA + 1,2-ditetradecanoyl-sn-glycerol 3-phosphate in the cytosol. myristoyl-1-acylglycerol-3-phosphate O-acyltransferase (EC 2.3.1.51), encoded by BDW_RS10410 or BDW_RS01260 or BDW_RS09640 or BDW_RS08055.
- CTP + H+ + 1,2-ditetradecanoyl-sn-glycerol 3-phosphate => CDP-1,2-ditetradecanoylglycerol + Diphosphate in the cytosol. CDP-diacylglycerol synthetase (n-C14:0) (EC 2.7.7.41), encoded by BDW_RS10405 or BDW_RS13590.
- CDP-1,2-ditetradecanoylglycerol + Glycerol 3-phosphate => CMP + H+ + Phosphatidylglycerophosphate (ditetradecanoyl, n-C14:0) in the cytosol. Phosphatidylglycerol synthase (n-C14:0) (EC 2.7.8.5), encoded by BDW_RS06775.
- H2O + Phosphatidylglycerophosphate (ditetradecanoyl, n-C14:0) => Phosphatidylglycerol (ditetradecanoyl, n-C14:0) + phosphate in the cytosol. phosphatidylglycerol phosphate phosphatase (n-C14:0) (EC 3.1.3.27), encoded by BDW_RS01765.
- 2 Phosphatidylglycerol (ditetradecanoyl, n-C14:0) <=> cardiolipin (tetratetradecanoyl, n-C14:0) + Glycerol in the cytosol. myristoyl-cardiolipin synthase (EC 2.7.8.-), encoded by BDW_RS04275 or BDW_RS08715.
- 2 Phosphatidylglycerol (dihexadecanoyl, n-C16:0) <=> cardiolipin (tetrahexadecanoyl, n-C16:0) + Glycerol in the cytosol. palmitoyl-cardiolipin synthase (EC 2.7.8.-), encoded by BDW_RS08715 or BDW_RS04275.
- 2 Phosphatidylglycerol (dioctadecanoyl, n-C18:0) <=> cardiolipin (tetraoctadecanoyl, n-C18:0) + Glycerol in the cytosol. stearoyl-cardiolipin synthase (EC 2.7.8.-), encoded by BDW_RS04275 or BDW_RS08715.
- 2 Phosphatidylglycerol (12-methyl-tetradecanoyl, anteiso-C15) <=> cardiolipin (12-methyl-tetradecanoyl, anteiso-C15) + Glycerol in the cytosol. anteisopentadecanoyl-cardiolipin synthase (EC 2.7.8.-), encoded by BDW_RS08715 or BDW_RS04275.
- 2 Phosphatidylglycerol (14-methyl-hexadecanoyl, anteiso-C17) <=> cardiolipin (14-methyl-hexadecanoyl, anteiso-C17) + Glycerol in the cytosol. anteisoheptadecanoyl-cardiolipin synthase (EC 2.7.8.-), encoded by BDW_RS08715 or BDW_RS04275.
- 2 Phosphatidylglycerol (12-methyltridecanoyl, iso-C14) <=> cardiolipin (12-methyl-tridecanoyl, iso-C14) + Glycerol in the cytosol. isotetradecanoyl-cardiolipin synthase (EC 2.7.8.-), encoded by BDW_RS04275 or BDW_RS08715.
- 2 Phosphatidylglycerol (13-methyltetradecanoyl, iso-C15) <=> cardiolipin (13-methyl-tetradecanoyl, iso-C15) + Glycerol in the cytosol. isopentadecanoyl-cardiolipin synthase (EC 2.7.8.-), encoded by BDW_RS04275 or BDW_RS08715.
- 2 Phosphatidylglycerol (14-methylpentadecanoyl, iso-C16) <=> cardiolipin (14-methyl-pentadecanoyl, iso-C16) + Glycerol in the cytosol. isohexadecanoyl-cardiolipin synthase (EC 2.7.8.-), encoded by BDW_RS08715 or BDW_RS04275.
- 2 Phosphatidylglycerol (15-methyl-hexadecanoyl, iso-C17) <=> cardiolipin (15-methyl-hexadecanoyl, iso-C17) + Glycerol in the cytosol. isoheptadecanoyl-cardiolipin synthase (EC 2.7.8.-), encoded by BDW_RS04275 or BDW_RS08715.
- ATP + Glycerol => ADP + Glycerol 3-phosphate + H+ in the cytosol. Glycerol Kinase (EC 2.7.1.30), encoded by BDW_RS09635.
- Glycerol 3-phosphate + Octadecanoyl-ACP (n-C18:0ACP) => 1-octadecanoyl-sn-glycerol 3-phosphate + acyl carrier protein in the cytosol. glycerol-3-phosphate acyltransferase (C18:0) (EC 2.3.1.15), no gene assigned.
- 1-octadecanoyl-sn-glycerol 3-phosphate + Stearoyl-CoA (n-C18:0CoA) => CoA + 1,2-dioctadecanoyl-sn-glycerol 3-phosphate in the cytosol. stearoyl-1-acylglycerol-3-phosphate O-acyltransferase (EC 2.3.1.51), encoded by BDW_RS08055 or BDW_RS10410 or BDW_RS01260 or BDW_RS09640.
- CTP + H+ + 1,2-dioctadecanoyl-sn-glycerol 3-phosphate => CDP-1,2-dioctadecanoylglycerol + Diphosphate in the cytosol. CDP-diacylglycerol synthetase (n-C18:0) (EC 2.7.7.41), encoded by BDW_RS13590 or BDW_RS10405.
- CDP-1,2-dioctadecanoylglycerol + Glycerol 3-phosphate => CMP + H+ + Phosphatidylglycerophosphate (dioctadecanoyl, n-C18:0) in the cytosol. Phosphatidylglycerol synthase (n-C18:0) (EC 2.7.8.5), encoded by BDW_RS06775.
- H2O + Phosphatidylglycerophosphate (dioctadecanoyl, n-C18:0) => Phosphatidylglycerol (dioctadecanoyl, n-C18:0) + phosphate in the cytosol. phosphatidylglycerol phosphate phosphatase (n-C18:0) (EC 3.1.3.27), encoded by BDW_RS01765.
- CDP-1,2-dioctadecanoylglycerol + L-serine => CMP + H+ + phosphatidylserine (dioctadecanoyl, n-C18:0) in the cytosol. Phosphatidylserine syntase (n-C18:0) (EC 2.7.8.8), encoded by BDW_RS01705.
- H+ + phosphatidylserine (dioctadecanoyl, n-C18:0) => CO2 + phosphatidylethanolamine (dioctadecanoyl, n-C18:0) in the cytosol. Phosphatidylserine decarboxylase (n-C18:0) (EC 4.1.1.65), encoded by BDW_RS08015.
- 1-octadecanoyl-sn-glycerol 3-phosphate + Octadecanoyl-ACP (n-C18:0ACP) => acyl carrier protein + 1,2-dioctadecanoyl-sn-glycerol 3-phosphate in the cytosol. 1-octadecanoyl-sn-glycerol 3-phosphate O-acyltransferase (n-C18:0) (EC 2.3.1.51), encoded by BDW_RS10410 or BDW_RS01260 or BDW_RS09640 or BDW_RS08055.
- 1-octadecanoyl-sn-glycerol 3-phosphate + H2O => Glycerol 3-phosphate + H+ + octadecanoate (n-C18:0) in the cytosol. Lysophospholipase L1 (2-acylglycerophosphotidate, n-C18:0) (EC 3.1.1.5), encoded by BDW_RS07700 or BDW_RS11295.
- fa12coa,Anteiso-C17:0 CoA Anteisoheptadecanoyl-CoA + Glycerol 3-phosphate => 1-anteisoheptadecanoyl-sn-glycerol 3-phosphate (14-methyl-hexadecanoyl, anteiso-C17) + CoA in the cytosol. anteisoheptadecanoyl-glycerol-3-phosphate O-acyltransferase (EC 2.3.1.15), no gene assigned.
- 1-anteisoheptadecanoyl-sn-glycerol 3-phosphate (14-methyl-hexadecanoyl, anteiso-C17) + fa12coa,Anteiso-C17:0 CoA Anteisoheptadecanoyl-CoA => CoA + 1,2-dianteisoheptadecanoyl-sn-glycerol 3-phosphate (14-methyl-hexadecanoyl, anteiso-C17) in the cytosol. anteisoheptadecanoyl-1-acylglycerol-3-phosphate O-acyltransferase (EC 2.3.1.51), encoded by BDW_RS08055 or BDW_RS01260 or BDW_RS10410 or BDW_RS09640.
- CTP + H+ + 1,2-dianteisoheptadecanoyl-sn-glycerol 3-phosphate (14-methyl-hexadecanoyl, anteiso-C17) => CDP-1,2-dianteisoheptadecanoylglycerol (14-methyl-hexadecanoyl, anteiso-C17) + Diphosphate in the cytosol. anteisoheptadecanoyl-phosphatidate cytidylyltransferase (EC 2.7.7.41), encoded by BDW_RS10405 or BDW_RS13590.
- CDP-1,2-dianteisoheptadecanoylglycerol (14-methyl-hexadecanoyl, anteiso-C17) + Glycerol 3-phosphate => CMP + H+ + Phosphatidylglycerophosphate (14-methyl-hexadecanoyl, anteiso-C17) in the cytosol. anteisoheptadecanoyl-CDPdiacylglycerolsn-glycerol-3-phosphate 3-phosphatidyltransferase (EC 2.7.8.5), encoded by BDW_RS06775.
- H2O + Phosphatidylglycerophosphate (14-methyl-hexadecanoyl, anteiso-C17) => Phosphatidylglycerol (14-methyl-hexadecanoyl, anteiso-C17) + phosphate in the cytosol. anteisoheptadecanoyl-Phosphatidylglycerophosphate phosphohydrolase (EC 3.1.3.27), encoded by BDW_RS01765.
- CDP-1,2-dianteisoheptadecanoylglycerol (14-methyl-hexadecanoyl, anteiso-C17) + L-serine => CMP + H+ + Phosphatidylserine (14-methyl-hexadecanoyl, anteiso-C17) in the cytosol. anteisoheptadecanoyl-CDPdiacylglycerol-serine O-phosphatidyltransferase (EC 2.7.8.8), encoded by BDW_RS01705.
- H+ + Phosphatidylserine (14-methyl-hexadecanoyl, anteiso-C17) => CO2 + Phosphatidylethanolamine (14-methyl-hexadecanoyl, anteiso-C17) in the cytosol. anteisoheptadecanoyl-phosphatidylserine decarboxylase (EC 4.1.1.65), encoded by BDW_RS08015.
- Glycerol 3-phosphate + fa11coa, Iso-C17:0 CoA Isoheptadecanoyl-CoA => 1-isoheptadecanoyl-sn-glycerol 3-phosphate (15-methyl-hexadecanoyl, iso-C17) + CoA in the cytosol. isoheptadecanoyl-glycerol-3-phosphate O-acyltransferase (EC 2.3.1.15), no gene assigned.
- 1-isoheptadecanoyl-sn-glycerol 3-phosphate (15-methyl-hexadecanoyl, iso-C17) + fa11coa, Iso-C17:0 CoA Isoheptadecanoyl-CoA => CoA + 1,2-diisoheptadecanoyl-sn-glycerol 3-phosphate (15-methyl-hexadecanoyl, iso-C17) in the cytosol. isoheptadecanoyl-1-acylglycerol-3-phosphate O-acyltransferase (EC 2.3.1.51), encoded by BDW_RS10410 or BDW_RS01260 or BDW_RS09640 or BDW_RS08055.
- CTP + H+ + 1,2-diisoheptadecanoyl-sn-glycerol 3-phosphate (15-methyl-hexadecanoyl, iso-C17) => CDP-1,2-diisoheptadecanoylglycerol (15-methyl-hexadecanoyl, iso-C17) + Diphosphate in the cytosol. isoheptadecanoyl-phosphatidate cytidylyltransferase (EC 2.7.7.41), encoded by BDW_RS10405 or BDW_RS13590.
- CDP-1,2-diisoheptadecanoylglycerol (15-methyl-hexadecanoyl, iso-C17) + Glycerol 3-phosphate => CMP + H+ + Phosphatidylglycerophosphate (15-methyl-hexadecanoyl, iso-C17) in the cytosol. isoheptadecanoyl-CDPdiacylglycerolsn-glycerol-3-phosphate 3-phosphatidyltransferase (EC 2.7.8.5), encoded by BDW_RS06775.
- H2O + Phosphatidylglycerophosphate (15-methyl-hexadecanoyl, iso-C17) => Phosphatidylglycerol (15-methyl-hexadecanoyl, iso-C17) + phosphate in the cytosol. isoheptadecanoyl-Phosphatidylglycerophosphate phosphohydrolase (EC 3.1.3.27), encoded by BDW_RS01765.
- CDP-1,2-diisoheptadecanoylglycerol (15-methyl-hexadecanoyl, iso-C17) + L-serine => CMP + H+ + Phosphatidylserine (15-methyl-hexadecanoyl, iso-C17) in the cytosol. isoheptadecanoyl-CDPdiacylglycerol-serine O-phosphatidyltransferase (EC 2.7.8.8), encoded by BDW_RS01705.
- H+ + Phosphatidylserine (15-methyl-hexadecanoyl, iso-C17) => CO2 + Phosphatidylethanolamine (15-methyl-hexadecanoyl, iso-C17) in the cytosol. isoheptadecanoyl-phosphatidylserine decarboxylase (EC 4.1.1.65), encoded by BDW_RS08015.
- CDP-1,2-didodecanoylglycerol + Glycerol 3-phosphate => CMP + H+ + Phosphatidylglycerophosphate (didodecanoyl, n-C12:0) in the cytosol. Phosphatidylglycerol synthase (n-C12:0) (EC 2.7.8.5), encoded by BDW_RS06775.
- H2O + Phosphatidylglycerophosphate (didodecanoyl, n-C12:0) => Phosphatidylglycerol (didodecanoyl, n-C12:0) + phosphate in the cytosol. phosphatidylglycerol phosphate phosphatase (n-C14:0) (EC 3.1.3.27), encoded by BDW_RS01765.
- CDP-1,2-ditetradec-7-enoylglycerol + Glycerol 3-phosphate => CMP + H+ + Phosphatidylglycerophosphate (ditetradec-7-enoyl, n-C14:1) in the cytosol. Phosphatidylglycerol synthase (n-C14:1) (EC 2.7.8.5), encoded by BDW_RS06775.
- H2O + Phosphatidylglycerophosphate (ditetradec-7-enoyl, n-C14:1) => Phosphatidylglycerol (ditetradec-7-enoyl, n-C14:1) + phosphate in the cytosol. phosphatidylglycerol phosphate phosphatase (n-C14:1) (EC 3.1.3.27), encoded by BDW_RS01765.
- CDP-1,2-dihexadecanoylglycerol + Glycerol 3-phosphate => CMP + H+ + Phosphatidylglycerophosphate (dihexadecanoyl, n-C16:0) in the cytosol. Phosphatidylglycerol synthase (n-C16:0) (EC 2.7.8.5), encoded by BDW_RS06775.
- H2O + Phosphatidylglycerophosphate (dihexadecanoyl, n-C16:0) => Phosphatidylglycerol (dihexadecanoyl, n-C16:0) + phosphate in the cytosol. phosphatidylglycerol phosphate phosphatase (n-C16:0) (EC 3.1.3.27), encoded by BDW_RS01765.
- CDP-1,2-dihexadec-9-enoylglycerol + Glycerol 3-phosphate => CMP + H+ + Phosphatidylglycerophosphate (dihexadec-9-enoyl, n-C16:1) in the cytosol. Phosphatidylglycerol synthase (n-C16:1) (EC 2.7.8.5), encoded by BDW_RS06775.
- H2O + Phosphatidylglycerophosphate (dihexadec-9-enoyl, n-C16:1) => Phosphatidylglycerol (dihexadec-9-enoyl, n-C16:1) + phosphate in the cytosol. phosphatidylglycerol phosphate phosphatase (n-C16:1) (EC 3.1.3.27), encoded by BDW_RS01765.
- CDP-1,2-dioctadec-11-enoylglycerol + Glycerol 3-phosphate => CMP + H+ + Phosphatidylglycerophosphate (dioctadec-11-enoyl, n-C18:1) in the cytosol. Phosphatidylglycerol synthase (n-C18:1) (EC 2.7.8.5), encoded by BDW_RS06775.
- H2O + Phosphatidylglycerophosphate (dioctadec-11-enoyl, n-C18:1) => Phosphatidylglycerol (dioctadec-11-enoyl, n-C18:1) + phosphate in the cytosol. phosphatidylglycerol phosphate phosphatase (n-C18:1) (EC 3.1.3.27), encoded by BDW_RS01765.
- CDP-1,2-dianteisopentadecanoylglycerol (12-methyl-tetradecanoyl, anteiso-C15) + Glycerol 3-phosphate => CMP + H+ + Phosphatidylglycerophosphate (12-methyl-tetradecanoyl, anteiso-C15) in the cytosol. anteisopentadecanoyl-CDPdiacylglycerolsn-glycerol-3-phosphate 3-phosphatidyltransferase (EC 2.7.8.5), encoded by BDW_RS06775.
- H2O + Phosphatidylglycerophosphate (12-methyl-tetradecanoyl, anteiso-C15) => Phosphatidylglycerol (12-methyl-tetradecanoyl, anteiso-C15) + phosphate in the cytosol. anteisopentadecanoyl-Phosphatidylglycerophosphate phosphohydrolase (EC 3.1.3.27), encoded by BDW_RS01765.
- CDP-1,2-diisotetradecanoylglycerol (12-methyl-tridecanoyl, iso-C14) + Glycerol 3-phosphate => CMP + H+ + Phosphatidylglycerophosphate (12-methyltridecanoyl, iso-C14) in the cytosol. isotetradecanoyl-CDPdiacylglycerolsn-glycerol-3-phosphate 3-phosphatidyltransferase (EC 2.7.8.5), encoded by BDW_RS06775.
- H2O + Phosphatidylglycerophosphate (12-methyltridecanoyl, iso-C14) => Phosphatidylglycerol (12-methyltridecanoyl, iso-C14) + phosphate in the cytosol. isotetradecanoyl-Phosphatidylglycerophosphate phosphohydrolase (EC 3.1.3.27), encoded by BDW_RS01765.
- CDP-1,2-diisopentadecanoylglycerol (13-methyl-tetradecanoyl, iso-C15) + Glycerol 3-phosphate => CMP + H+ + Phosphatidylglycerophosphate (13-methyltetradecanoyl, iso-C15) in the cytosol. isopentadecanoyl-CDPdiacylglycerolsn-glycerol-3-phosphate 3-phosphatidyltransferase (EC 2.7.8.5), encoded by BDW_RS06775.
- H2O + Phosphatidylglycerophosphate (13-methyltetradecanoyl, iso-C15) => Phosphatidylglycerol (13-methyltetradecanoyl, iso-C15) + phosphate in the cytosol. isopentadecanoyl-Phosphatidylglycerophosphate phosphohydrolase (EC 3.1.3.27), encoded by BDW_RS01765.
- CDP-1,2-diisohexadecanoylglycerol (14-methyl-pentadecanoyl, iso-C16) + Glycerol 3-phosphate => CMP + H+ + Phosphatidylglycerophosphate (14-methylpentadecanoyl, iso-C16) in the cytosol. isohexadecanoyl-CDPdiacylglycerolsn-glycerol-3-phosphate 3-phosphatidyltransferase (EC 2.7.8.5), encoded by BDW_RS06775.
- H2O + Phosphatidylglycerophosphate (14-methylpentadecanoyl, iso-C16) => Phosphatidylglycerol (14-methylpentadecanoyl, iso-C16) + phosphate in the cytosol. isohexadecanoyl-Phosphatidylglycerophosphate phosphohydrolase (EC 3.1.3.27), encoded by BDW_RS01765.
- CDP-1,2-ditetradecanoylglycerol + L-serine => CMP + H+ + phosphatidylserine (ditetradecanoyl, n-C14:0) in the cytosol. Phosphatidylserine syntase (n-C14:0) (EC 2.7.8.8), encoded by BDW_RS01705.
- H+ + phosphatidylserine (ditetradecanoyl, n-C14:0) => CO2 + phosphatidylethanolamine (ditetradecanoyl, n-C14:0) in the cytosol. Phosphatidylserine decarboxylase (n-C14:0) (EC 4.1.1.65), encoded by BDW_RS08015.
- 1-hexadecanoyl-sn-glycerol 3-phosphate + Palmitoyl-CoA (n-C16:0CoA) => CoA + 1,2-dihexadecanoyl-sn-glycerol 3-phosphate in the cytosol. palmitoyl-1-acylglycerol-3-phosphate O-acyltransferase (EC 2.3.1.51), encoded by BDW_RS10410 or BDW_RS01260 or BDW_RS09640 or BDW_RS08055.
- CTP + H+ + 1,2-dihexadecanoyl-sn-glycerol 3-phosphate => CDP-1,2-dihexadecanoylglycerol + Diphosphate in the cytosol. CDP-diacylglycerol synthetase (n-C16:0) (EC 2.7.7.41), encoded by BDW_RS13590 or BDW_RS10405.
- CDP-1,2-dihexadecanoylglycerol + L-serine => CMP + H+ + phosphatidylserine (dihexadecanoyl, n-C16:0) in the cytosol. Phosphatidylserine syntase (n-C16:0) (EC 2.7.8.8), encoded by BDW_RS01705.
- H+ + phosphatidylserine (dihexadecanoyl, n-C16:0) => CO2 + phosphatidylethanolamine (dihexadecanoyl, n-C16:0) in the cytosol. Phosphatidylserine decarboxylase (n-C16:0) (EC 4.1.1.65), encoded by BDW_RS08015.
- 1-isotetradecanoyl-sn-glycerol 3-phosphate (12-methyl-tridecanoyl, iso-C14) + fa1coa,Iso-C14:0 CoA Isotetradecanoyl-CoA => CoA + H+ + 1,2-diisotetradecanoyl-sn-glycerol 3-phosphate (12-methyl-tridecanoyl, iso-C14) in the cytosol. isotetradecanoyl-1-acylglycerol-3-phosphate O-acyltransferase (EC 2.3.1.51), encoded by BDW_RS09640 or BDW_RS10410 or BDW_RS01260 or BDW_RS08055.
- CTP + H+ + 1,2-diisotetradecanoyl-sn-glycerol 3-phosphate (12-methyl-tridecanoyl, iso-C14) => CDP-1,2-diisotetradecanoylglycerol (12-methyl-tridecanoyl, iso-C14) + Diphosphate in the cytosol. isotetradecanoyl-phosphatidate cytidylyltransferase (EC 2.7.7.41), encoded by BDW_RS10405 or BDW_RS13590.
- CDP-1,2-diisotetradecanoylglycerol (12-methyl-tridecanoyl, iso-C14) + L-serine => CMP + H+ + Phosphatidylserine (12-methyl-tridecanoyl, iso-C14) in the cytosol. isotetradecanoyl-CDPdiacylglycerol-serine O-phosphatidyltransferase (EC 2.7.8.8), encoded by BDW_RS01705.
- H+ + Phosphatidylserine (12-methyl-tridecanoyl, iso-C14) => CO2 + Phosphatidylethanolamine (12-methyl-tridecanoyl, iso-C14) in the cytosol. isotetradecanoyl-phosphatidylserine decarboxylase (EC 4.1.1.65), encoded by BDW_RS08015.
- 1-isopentadecanoyl-sn-glycerol 3-phosphate (13-methyl-tetradecanoyl, iso-C15) + fa3coa,Iso-C15:0 CoA Isopentadecanoyl-CoA => CoA + H+ + 1,2-diisopentadecanoyl-sn-glycerol 3-phosphate (13-methyl-tetradecanoyl, iso-C15) in the cytosol. isopentadecanoyl-1-acylglycerol-3-phosphate O-acyltransferase (EC 2.3.1.51), encoded by BDW_RS10410 or BDW_RS01260 or BDW_RS09640 or BDW_RS08055.
- CTP + H+ + 1,2-diisopentadecanoyl-sn-glycerol 3-phosphate (13-methyl-tetradecanoyl, iso-C15) => CDP-1,2-diisopentadecanoylglycerol (13-methyl-tetradecanoyl, iso-C15) + Diphosphate in the cytosol. isopentadecanoyl-phosphatidate cytidylyltransferase (EC 2.7.7.41), encoded by BDW_RS13590 or BDW_RS10405.
- CDP-1,2-diisopentadecanoylglycerol (13-methyl-tetradecanoyl, iso-C15) + L-serine => CMP + H+ + Phosphatidylserine (13-methyl-tetradecanoyl, iso-C15) in the cytosol. isopentadecanoyl-CDPdiacylglycerol-serine O-phosphatidyltransferase (EC 2.7.8.8), encoded by BDW_RS01705.
- H+ + Phosphatidylserine (13-methyl-tetradecanoyl, iso-C15) => CO2 + Phosphatidylethanolamine (13-methyl-tetradecanoyl, iso-C15) in the cytosol. isopentadecanoyl-phosphatidylserine decarboxylase (EC 4.1.1.65), encoded by BDW_RS08015.
- 1-isohexadecanoyl-sn-glycerol 3-phosphate (14-methyl-pentadecanoyl, iso-C16) + fa6coa,Iso-C16:0 CoA Isohexadecanoyl-CoA => CoA + H+ + 1,2-diisohexadecanoyl-sn-glycerol 3-phosphate (14-methyl-pentadecanoyl, iso-C16) in the cytosol. isohexadecanoyl-1-acylglycerol-3-phosphate O-acyltransferase (EC 2.3.1.51), encoded by BDW_RS09640 or BDW_RS10410 or BDW_RS01260 or BDW_RS08055.
- CTP + H+ + 1,2-diisohexadecanoyl-sn-glycerol 3-phosphate (14-methyl-pentadecanoyl, iso-C16) => CDP-1,2-diisohexadecanoylglycerol (14-methyl-pentadecanoyl, iso-C16) + Diphosphate in the cytosol. isohexadecanoyl-phosphatidate cytidylyltransferase (EC 2.7.7.41), encoded by BDW_RS13590 or BDW_RS10405.
- CDP-1,2-diisohexadecanoylglycerol (14-methyl-pentadecanoyl, iso-C16) + L-serine => CMP + H+ + Phosphatidylserine (14-methyl-pentadecanoyl, iso-C16) in the cytosol. isohexadecanoyl-CDPdiacylglycerol-serine O-phosphatidyltransferase (EC 2.7.8.8), encoded by BDW_RS01705.
- H+ + Phosphatidylserine (14-methyl-pentadecanoyl, iso-C16) => CO2 + Phosphatidylethanolamine (14-methyl-pentadecanoyl, iso-C16) in the cytosol. isohexadecanoyl-phosphatidylserine decarboxylase (EC 4.1.1.65), encoded by BDW_RS08015.
- 1-anteisopentadecanoyl-sn-glycerol 3-phosphate (12-methyl-tetradecanoyl, anteiso-C15) + fa4coa,Anteiso-C15:0 CoA Anteisopentadecanoyl-CoA => CoA + H+ + 1,2-dianteisopentadecanoyl-sn-glycerol 3-phosphate (12-methyl-tetradecanoyl, anteiso-C15) in the cytosol. anteisopentadecanoyl-1-acylglycerol-3-phosphate O-acyltransferase (EC 2.3.1.51), encoded by BDW_RS09640 or BDW_RS10410 or BDW_RS01260 or BDW_RS08055.
- CTP + H+ + 1,2-dianteisopentadecanoyl-sn-glycerol 3-phosphate (12-methyl-tetradecanoyl, anteiso-C15) => CDP-1,2-dianteisopentadecanoylglycerol (12-methyl-tetradecanoyl, anteiso-C15) + Diphosphate in the cytosol. anteisopentadecanoyl-phosphatidate cytidylyltransferase (EC 2.7.7.41), encoded by BDW_RS13590 or BDW_RS10405.
- CDP-1,2-dianteisopentadecanoylglycerol (12-methyl-tetradecanoyl, anteiso-C15) + L-serine => CMP + H+ + Phosphatidylserine (12-methyl-tetradecanoyl, anteiso-C15) in the cytosol. anteisopentadecanoyl-CDPdiacylglycerol-serine O-phosphatidyltransferase (EC 2.7.8.8), encoded by BDW_RS01705.
- H+ + Phosphatidylserine (12-methyl-tetradecanoyl, anteiso-C15) => CO2 + Phosphatidylethanolamine (12-methyl-tetradecanoyl, anteiso-C15) in the cytosol. anteisopentadecanoyl-phosphatidylserine decarboxylase (EC 4.1.1.65), encoded by BDW_RS08015.
- CTP + H+ + 1,2-didodecanoyl-sn-glycerol 3-phosphate => CDP-1,2-didodecanoylglycerol + Diphosphate in the cytosol. CDP-diacylglycerol synthetase (n-C12:0) (EC 2.7.7.41), encoded by BDW_RS10405 or BDW_RS13590.
- CDP-1,2-didodecanoylglycerol + L-serine => CMP + H+ + phosphatidylserine (didodecanoyl, n-C12:0) in the cytosol. Phosphatidylserine syntase (n-C12:0) (EC 2.7.8.8), encoded by BDW_RS01705.
- H+ + phosphatidylserine (didodecanoyl, n-C12:0) => CO2 + phosphatidylethanolamine (didodecanoyl, n-C12:0) in the cytosol. Phosphatidylserine decarboxylase (n-C12:0) (EC 4.1.1.65), encoded by BDW_RS08015.
- 1-tetradecanoyl-sn-glycerol 3-phosphate + Myristoyl-ACP (n-C14:0ACP) => acyl carrier protein + 1,2-ditetradecanoyl-sn-glycerol 3-phosphate in the cytosol. 1-tetradecanoyl-sn-glycerol 3-phosphate O-acyltransferase (n-C14:0) (EC 2.3.1.51), encoded by BDW_RS08055 or BDW_RS10410 or BDW_RS01260 or BDW_RS09640.
- 1-tetradec-7-enoyl-sn-glycerol 3-phosphate + cis-tetradec-7-enoyl-[acyl-carrier protein] (n-C14:1) => acyl carrier protein + 1,2-ditetradec-7-enoyl-sn-glycerol 3-phosphate in the cytosol. 1-tetradec-7-enoyl-sn-glycerol 3-phosphate O-acyltransferase (n-C14:1) (EC 2.3.1.51), encoded by BDW_RS09640 or BDW_RS01260 or BDW_RS10410 or BDW_RS08055.
- CTP + H+ + 1,2-ditetradec-7-enoyl-sn-glycerol 3-phosphate => CDP-1,2-ditetradec-7-enoylglycerol + Diphosphate in the cytosol. CDP-diacylglycerol synthetase (n-C14:1) (EC 2.7.7.41), encoded by BDW_RS10405 or BDW_RS13590.
- CDP-1,2-ditetradec-7-enoylglycerol + L-serine => CMP + H+ + phosphatidylserine (ditetradec-7-enoyl, n-C14:1) in the cytosol. Phosphatidylserine syntase (n-C14:1) (EC 2.7.8.8), encoded by BDW_RS01705.
- H+ + phosphatidylserine (ditetradec-7-enoyl, n-C14:1) => CO2 + phosphatidylethanolamine (ditetradec-7-enoyl, n-C14:1) in the cytosol. Phosphatidylserine decarboxylase (n-C14:1) (EC 4.1.1.65), encoded by BDW_RS08015.
- 1-hexadecanoyl-sn-glycerol 3-phosphate + Palmitoyl-ACP (n-C16:0ACP) => acyl carrier protein + 1,2-dihexadecanoyl-sn-glycerol 3-phosphate in the cytosol. 1-hexadecanoyl-sn-glycerol 3-phosphate O-acyltransferase (n-C16:0) (EC 2.3.1.51), encoded by BDW_RS09640 or BDW_RS10410 or BDW_RS01260 or BDW_RS08055.
- 1-hexadec-9-enoyl-sn-glycerol 3-phosphate + cis-hexadec-9-enoyl-[acyl-carrier protein] (n-C16:1) => acyl carrier protein + 1,2-dihexadec-9-enoyl-sn-glycerol 3-phosphate in the cytosol. 1-hexadec-7-enoyl-sn-glycerol 3-phosphate O-acyltransferase (n-C16:1) (EC 2.3.1.51), encoded by BDW_RS08055 or BDW_RS01260 or BDW_RS10410 or BDW_RS09640.
- CTP + H+ + 1,2-dihexadec-9-enoyl-sn-glycerol 3-phosphate => CDP-1,2-dihexadec-9-enoylglycerol + Diphosphate in the cytosol. CDP-diacylglycerol synthetase (n-C16:1) (EC 2.7.7.41), encoded by BDW_RS10405 or BDW_RS13590.
- CDP-1,2-dihexadec-9-enoylglycerol + L-serine => CMP + H+ + phosphatidylserine (dihexadec-9-enoyl, n-C16:1) in the cytosol. Phosphatidylserine syntase (n-C16:1) (EC 2.7.8.8), encoded by BDW_RS01705.
- H+ + phosphatidylserine (dihexadec-9-enoyl, n-C16:1) => CO2 + phosphatidylethanolamine (dihexadec-9enoyl, n-C16:1) in the cytosol. Phosphatidylserine decarboxylase (n-C16:1) (EC 4.1.1.65), encoded by BDW_RS08015.
- 1-octadec-11-enoyl-sn-glycerol 3-phosphate + cis-octadec-11-enoyl-[acyl-carrier protein] (n-C18:1) => acyl carrier protein + 1,2-dioctadec-11-enoyl-sn-glycerol 3-phosphate in the cytosol. 1-octadec-7-enoyl-sn-glycerol 3-phosphate O-acyltransferase (n-C18:1) (EC 2.3.1.51), encoded by BDW_RS08055 or BDW_RS01260 or BDW_RS10410 or BDW_RS09640.
- CTP + H+ + 1,2-dioctadec-11-enoyl-sn-glycerol 3-phosphate => CDP-1,2-dioctadec-11-enoylglycerol + Diphosphate in the cytosol. CDP-diacylglycerol synthetase (n-C18:1) (EC 2.7.7.41), encoded by BDW_RS10405 or BDW_RS13590.
- CDP-1,2-dioctadec-11-enoylglycerol + L-serine => CMP + H+ + phosphatidylserine (dioctadec-11-enoyl, n-C18:1) in the cytosol. Phosphatidylserine syntase (n-C18:1) (EC 2.7.8.8), encoded by BDW_RS01705.
- H+ + phosphatidylserine (dioctadec-11-enoyl, n-C18:1) => CO2 + phosphatidylethanolamine (dioctadec-11-enoyl, n-C18:1) in the cytosol. Phosphatidylserine decarboxylase (n-C18:1) (EC 4.1.1.65), encoded by BDW_RS08015.
- sn-Glycero-3-phosphocholine + H2O => Choline + Glycerol 3-phosphate + H+ in the cytosol. Glycerophosphodiester Phosphodiesterase (Glycerophosphocholine) (EC 3.1.4.2, 3.1.4.46), encoded by BDW_RS14150.
- 1-acyl-sn-glycerol 3-phosphate(2-) + H2O => laurate + Glycerol 3-phosphate + H+ in the cytosol. Lysophospholipase L1 (2-acylglycerophosphotidate, n-C12:0) (EC 3.1.1.5), encoded by BDW_RS11295 or BDW_RS07700.
- 1-tetradecanoyl-sn-glycerol 3-phosphate + H2O => Glycerol 3-phosphate + H+ + tetradecanoate (n-C14:0) in the cytosol. Lysophospholipase L1 (2-acylglycerophosphotidate, n-C14:0) (EC 3.1.1.5), encoded by BDW_RS11295 or BDW_RS07700.
- 1-tetradec-7-enoyl-sn-glycerol 3-phosphate + H2O => Glycerol 3-phosphate + H+ + tetradecenoate (n-C14:1) in the cytosol. Lysophospholipase L1 (2-acylglycerophosphotidate, n-C14:1) (EC 3.1.1.5), encoded by BDW_RS07700 or BDW_RS11295.
- 1-hexadecanoyl-sn-glycerol 3-phosphate + H2O => Glycerol 3-phosphate + H+ + Hexadecanoate (n-C16:0) in the cytosol. Lysophospholipase L1 (2-acylglycerophosphotidate, n-C16:0) (EC 3.1.1.5), encoded by BDW_RS11295 or BDW_RS07700.
- 1-hexadec-9-enoyl-sn-glycerol 3-phosphate + H2O => Glycerol 3-phosphate + H+ + Hexadecenoate (n-C16:1) in the cytosol. Lysophospholipase L1 (2-acylglycerophosphotidate, n-C16:1) (EC 3.1.1.5), encoded by BDW_RS11295 or BDW_RS07700.
- 1-octadec-11-enoyl-sn-glycerol 3-phosphate + H2O => Glycerol 3-phosphate + H+ + octadecenoate (n-C18:1) in the cytosol. Lysophospholipase L1 (2-acylglycerophosphotidate, n-C18:1) (EC 3.1.1.5), encoded by BDW_RS07700 or BDW_RS11295.
- 1-Acyl-sn-glycero-3-phosphoethanolamine (n-C12:0) + H2O => laurate + sn-Glycero-3-phosphoethanolamine + H+ in the cytosol. Lysophospholipase L1 (2-acylglycerophosphoethanolamine, n-C12:0) (EC 3.1.1.5), encoded by BDW_RS07700 or BDW_RS11295.
- sn-Glycero-3-phosphoethanolamine + H2O => Ethanolamine + Glycerol 3-phosphate + H+ in the cytosol. Glycerophosphodiester phosphodiesterase (Glycerophosphoethanolamine) (EC 3.1.4.46), encoded by BDW_RS14150.
- 1-Acyl-sn-glycero-3-phosphoethanolamine (n-C14:0) + H2O => sn-Glycero-3-phosphoethanolamine + H+ + tetradecanoate (n-C14:0) in the cytosol. Lysophospholipase L1 (2-acylglycerophosphoethanolamine, n-C14:0) (EC 3.1.1.5), encoded by BDW_RS11295 or BDW_RS07700.
- 1-Acyl-sn-glycero-3-phosphoethanolamine (n-C14:1) + H2O => sn-Glycero-3-phosphoethanolamine + H+ + tetradecenoate (n-C14:1) in the cytosol. Lysophospholipase L1 (2-acylglycerophosphoethanolamine, n-C14:1) (EC 3.1.1.5), encoded by BDW_RS11295 or BDW_RS07700.
- 1-Acyl-sn-glycero-3-phosphoethanolamine (n-C16:0) + H2O => sn-Glycero-3-phosphoethanolamine + H+ + Hexadecanoate (n-C16:0) in the cytosol. Lysophospholipase L1 (2-acylglycerophosphoethanolamine, n-C16:0) (EC 3.1.1.5), encoded by BDW_RS11295 or BDW_RS07700.
- 1-Acyl-sn-glycero-3-phosphoethanolamine (n-C16:1) + H2O => sn-Glycero-3-phosphoethanolamine + H+ + Hexadecenoate (n-C16:1) in the cytosol. Lysophospholipase L1 (2-acylglycerophosphoethanolamine, n-C16:1) (EC 3.1.1.5), encoded by BDW_RS11295 or BDW_RS07700.
- 1-Acyl-sn-glycero-3-phosphoethanolamine (n-C18:0) + H2O => sn-Glycero-3-phosphoethanolamine + H+ + octadecanoate (n-C18:0) in the cytosol. Lysophospholipase L1 (2-acylglycerophosphoethanolamine, n-C18:0) (EC 3.1.1.5), encoded by BDW_RS11295 or BDW_RS07700.
- 1-Acyl-sn-glycero-3-phosphoethanolamine (n-C18:1) + H2O => sn-Glycero-3-phosphoethanolamine + H+ + octadecenoate (n-C18:1) in the cytosol. Lysophospholipase L1 (2-acylglycerophosphoethanolamine, n-C18:1) (EC 3.1.1.5), encoded by BDW_RS07700 or BDW_RS11295.
- 1-Acyl-sn-glycero-3-phosphoglycerol (n-C12:0) + H2O => laurate + Glycerophosphoglycerol + H+ in the cytosol. Lysophospholipase L1 (2-acylglycerophosphoglycerol, n-C12:0) (EC 3.1.1.5), encoded by BDW_RS07700 or BDW_RS11295.
- Glycerophosphoglycerol + H2O => Glycerol 3-phosphate + Glycerol + H+ in the cytosol. Glycerophosphodiester phosphodiesterase (Glycerophosphoglycerol) (EC 3.1.4.46), encoded by BDW_RS14150.
- 1-Acyl-sn-glycero-3-phosphoglycerol (n-C14:0) + H2O => Glycerophosphoglycerol + H+ + tetradecanoate (n-C14:0) in the cytosol. Lysophospholipase L1 (2-acylglycerophosphoglycerol, n-C14:0) (EC 3.1.1.5), encoded by BDW_RS11295 or BDW_RS07700.
- 1-Acyl-sn-glycero-3-phosphoglycerol (n-C14:1) + H2O => Glycerophosphoglycerol + H+ + tetradecenoate (n-C14:1) in the cytosol. Lysophospholipase L1 (2-acylglycerophosphoglycerol, n-C14:1) (EC 3.1.1.5), encoded by BDW_RS07700 or BDW_RS11295.
- 1-Acyl-sn-glycero-3-phosphoglycerol (n-C16:0) + H2O => Glycerophosphoglycerol + H+ + Hexadecanoate (n-C16:0) in the cytosol. Lysophospholipase L1 (2-acylglycerophosphoglycerol, n-C16:0) (EC 3.1.1.5), encoded by BDW_RS07700 or BDW_RS11295.
- 1-Acyl-sn-glycero-3-phosphoglycerol (n-C16:1) + H2O => Glycerophosphoglycerol + H+ + Hexadecenoate (n-C16:1) in the cytosol. Lysophospholipase L1 (2-acylglycerophosphoglycerol, n-C16:1) (EC 3.1.1.5), encoded by BDW_RS07700 or BDW_RS11295.
- 1-Acyl-sn-glycero-3-phosphoglycerol (n-C18:0) + H2O => Glycerophosphoglycerol + H+ + octadecanoate (n-C18:0) in the cytosol. Lysophospholipase L1 (2-acylglycerophosphoglycerol, n-C18:0) (EC 3.1.1.5), encoded by BDW_RS07700 or BDW_RS11295.
- 1-Acyl-sn-glycero-3-phosphoglycerol (n-C18:1) + H2O => Glycerophosphoglycerol + H+ + octadecenoate (n-C18:1) in the cytosol. Lysophospholipase L1 (2-acylglycerophosphoglycerol, n-C18:1) (EC 3.1.1.5), encoded by BDW_RS11295 or BDW_RS07700.
- 2-dodecanoyl-sn-glycerol 3-phosphate + H2O => laurate + Glycerol 3-phosphate + 2 H+ in the cytosol. Lysophospholipase L2 (2-acylglycerophosphotidate, n-C12:0) (EC 3.1.1.5), encoded by BDW_RS07700 or BDW_RS11295.
- 2-tetradecanoyl-sn-glycerol 3-phosphate + H2O => Glycerol 3-phosphate + 2 H+ + tetradecanoate (n-C14:0) in the cytosol. Lysophospholipase L2 (2-acylglycerophosphotidate, n-C14:0) (EC 3.1.1.5), encoded by BDW_RS07700 or BDW_RS11295.
- 2-tetradec-7-enoyl-sn-glycerol 3-phosphate + H2O => Glycerol 3-phosphate + 2 H+ + tetradecenoate (n-C14:1) in the cytosol. Lysophospholipase L2 (2-acylglycerophosphotidate, n-C14:1) (EC 3.1.1.5), encoded by BDW_RS11295 or BDW_RS07700.
- 2-hexadecanoyl-sn-glycerol 3-phosphate + H2O => Glycerol 3-phosphate + 2 H+ + Hexadecanoate (n-C16:0) in the cytosol. Lysophospholipase L2 (2-acylglycerophosphotidate, n-C16:0) (EC 3.1.1.5), encoded by BDW_RS07700 or BDW_RS11295.
- 2-hexadec-9-enoyl-sn-glycerol 3-phosphate + H2O => Glycerol 3-phosphate + 2 H+ + Hexadecenoate (n-C16:1) in the cytosol. Lysophospholipase L2 (2-acylglycerophosphotidate, n-C16:1) (EC 3.1.1.5), encoded by BDW_RS11295 or BDW_RS07700.
- 2-octadecanoyl-sn-glycerol 3-phosphate + H2O => Glycerol 3-phosphate + 2 H+ + octadecanoate (n-C18:0) in the cytosol. Lysophospholipase L2 (2-acylglycerophosphotidate, n-C18:0) (EC 3.1.1.5), encoded by BDW_RS07700 or BDW_RS11295.
- 2-octadec-11-enoyl-sn-glycerol 3-phosphate + H2O => Glycerol 3-phosphate + 2 H+ + octadecenoate (n-C18:1) in the cytosol. Lysophospholipase L2 (2-acylglycerophosphotidate, n-C18:1) (EC 3.1.1.5), encoded by BDW_RS11295 or BDW_RS07700.
- 2-Acyl-sn-glycero-3-phosphoethanolamine (n-C12:0) + H2O => laurate + sn-Glycero-3-phosphoethanolamine + H+ in the cytosol. Lysophospholipase L2 (2-acylglycerophosphoethanolamine, n-C12:0) (EC 3.1.1.5), encoded by BDW_RS07700 or BDW_RS11295.
- 2-Acyl-sn-glycero-3-phosphoethanolamine (n-C14:0) + H2O => sn-Glycero-3-phosphoethanolamine + H+ + tetradecanoate (n-C14:0) in the cytosol. Lysophospholipase L2 (2-acylglycerophosphoethanolamine, n-C14:0) (EC 3.1.1.5), encoded by BDW_RS07700 or BDW_RS11295.
- 2-Acyl-sn-glycero-3-phosphoethanolamine (n-C14:1) + H2O => sn-Glycero-3-phosphoethanolamine + H+ + tetradecenoate (n-C14:1) in the cytosol. Lysophospholipase L2 (2-acylglycerophosphoethanolamine, n-C14:1) (EC 3.1.1.5), encoded by BDW_RS07700 or BDW_RS11295.
- 2-Acyl-sn-glycero-3-phosphoethanolamine (n-C16:0) + H2O => sn-Glycero-3-phosphoethanolamine + H+ + Hexadecanoate (n-C16:0) in the cytosol. Lysophospholipase L2 (2-acylglycerophosphoethanolamine, n-C16:0) (EC 3.1.1.5), encoded by BDW_RS11295 or BDW_RS07700.
- 2-Acyl-sn-glycero-3-phosphoethanolamine (n-C16:1) + H2O => sn-Glycero-3-phosphoethanolamine + H+ + Hexadecenoate (n-C16:1) in the cytosol. Lysophospholipase L2 (2-acylglycerophosphoethanolamine, n-C16:1) (EC 3.1.1.5), encoded by BDW_RS07700 or BDW_RS11295.
- 2-Acyl-sn-glycero-3-phosphoethanolamine (n-C18:0) + H2O => sn-Glycero-3-phosphoethanolamine + H+ + octadecanoate (n-C18:0) in the cytosol. Lysophospholipase L2 (2-acylglycerophosphoethanolamine, n-C18:0) (EC 3.1.1.5), encoded by BDW_RS07700 or BDW_RS11295.
- 2-Acyl-sn-glycero-3-phosphoethanolamine (n-C18:1) + H2O => sn-Glycero-3-phosphoethanolamine + H+ + octadecenoate (n-C18:1) in the cytosol. Lysophospholipase L2 (2-acylglycerophosphoethanolamine, n-C18:1) (EC 3.1.1.5), encoded by BDW_RS07700 or BDW_RS11295.
- 2-Acyl-sn-glycero-3-phosphoglycerol (n-C12:0) + H2O => laurate + Glycerophosphoglycerol + H+ in the cytosol. Lysophospholipase L2 (2-acylglycerophosphoglycerol, n-C12:0) (EC 3.1.1.5), encoded by BDW_RS11295 or BDW_RS07700.
- 2-Acyl-sn-glycero-3-phosphoglycerol (n-C14:0) + H2O => Glycerophosphoglycerol + H+ + tetradecanoate (n-C14:0) in the cytosol. Lysophospholipase L2 (2-acylglycerophosphoglycerol, n-C14:0) (EC 3.1.1.5), encoded by BDW_RS11295 or BDW_RS07700.
- 2-Acyl-sn-glycero-3-phosphoglycerol (n-C14:1) + H2O => Glycerophosphoglycerol + H+ + tetradecenoate (n-C14:1) in the cytosol. Lysophospholipase L2 (2-acylglycerophosphoglycerol, n-C14:1) (EC 3.1.1.5), encoded by BDW_RS07700 or BDW_RS11295.
- 2-Acyl-sn-glycero-3-phosphoglycerol (n-C16:0) + H2O => Glycerophosphoglycerol + H+ + Hexadecanoate (n-C16:0) in the cytosol. Lysophospholipase L2 (2-acylglycerophosphoglycerol, n-C16:0) (EC 3.1.1.5), encoded by BDW_RS07700 or BDW_RS11295.
- 2-Acyl-sn-glycero-3-phosphoglycerol (n-C16:1) + H2O => Glycerophosphoglycerol + H+ + Hexadecenoate (n-C16:1) in the cytosol. Lysophospholipase L2 (2-acylglycerophosphoglycerol, n-C16:1) (EC 3.1.1.5), encoded by BDW_RS07700 or BDW_RS11295.
- 2-Acyl-sn-glycero-3-phosphoglycerol (n-C18:0) + H2O => Glycerophosphoglycerol + H+ + octadecanoate (n-C18:0) in the cytosol. Lysophospholipase L2 (2-acylglycerophosphoglycerol, n-C18:0) (EC 3.1.1.5), encoded by BDW_RS11295 or BDW_RS07700.
- 2-Acyl-sn-glycero-3-phosphoglycerol (n-C18:1) + H2O => Glycerophosphoglycerol + H+ + octadecenoate (n-C18:1) in the cytosol. Lysophospholipase L2 (2-acylglycerophosphoglycerol, n-C18:1) (EC 3.1.1.5), encoded by BDW_RS11295 or BDW_RS07700.